SRR9222105.asm1 (Gibbons-Lab/2021_microbiome_course_data): Iron uptake and metabolism
Organism: an organism or community that the file does not name
4 reactions and 1 gene.
The model file names no subsystems; reactions are grouped by the subsystem or pathway that their identifiers have in BiGG, VMH, KEGG or MetaCyc, so a group may be only a fragment of its pathway.

reaction | equation | compartment | EC | gene rule | PMID
Ferrypioverdine  Pputida specific  Ton dependent transport | Ferrypyoverdine P putida KT2440 specific [extracellular space] + H+ [periplasm] => Ferrypyoverdine P putida KT2440 specific [periplasm] + H+ [cytosol] | several | - | - | -
Ferrypyoverdine  dissociation reduction  Pputida specific | 2 Ferrypyoverdine P putida KT2440 specific + Reduced pyrroloquinoline-quinone <=> 2 Fe2+ + 2 H+ + Pyrroloquinoline-quinone + 2 Pyoverdine P putida specific | periplasm | - | - | -
Pyoverdine export system | ATP [cytosol] + H2O [cytosol] + Pyoverdine P putida specific [periplasm] => ADP [cytosol] + H+ [cytosol] + Phosphate [cytosol] + Pyoverdine P putida specific [extracellular space] | several | - | k141_61_33 | -
Ferripyoverdine complex formation  P putida KT2440 specific | Iron (Fe3+) + Pyoverdine P putida specific <=> Ferrypyoverdine P putida KT2440 specific | extracellular space | - | none (spontaneous) | -